Phosphatidylcholine Biosynthesis PC(22:4(7Z,10Z,13Z,16Z)/20:4(8Z,11Z,14Z,17Z)) (SMP0014900, PW015771)

Organism: Homo sapiens
Category: Metabolite Pathway / Metabolic

Description
Phosphatidylcholines (PC) are a class of phospholipids that incorporate a phosphocholine headgroup into a diacylglycerol backbone. They are the most abundant phospholipid in eukaryotic cell membranes and has both structural and signalling roles. In eukaryotes, there exist two phosphatidylcholine biosynthesis pathways: the Kennedy pathway and the methylation pathway. The Kennedy pathway begins with the direct phosphorylation of free choline into phosphocholine followed by conversion into CDP-choline and subsequently phosphatidylcholine. It is the major synthesis route in animals. The methylation pathway involves the 3 successive methylations of phosphatidylethanolamine to form phosphatidylcholine. The first reaction of the Kennedy pathway involves the cytosol-localized enzyme choline/ethanolamine kinase catalyzing the conversion of choline into phosphocholine. Second, choline-phosphate cytidylyltransferase, localized to the endoplasmic reticulum membrane, catalyzes the conversion of phosphocholine to CDP-choline. Last, choline/ethanolaminephosphotransferase catalyzes phosphatidylcholine biosynthesis from CDP-choline. It requires either magnesium or manganese ions as cofactors. A parallel Kennedy pathway forms phosphatidylethanolamine from ethanolamine - the only difference being a different enzyme, ethanolamine-phosphate cytidylyltransferase, catalyzing the second step. Phosphatidylethanolamine is also synthesized from phosphatidylserine in the mitochondrial membrane by phosphatidylserine decarboxylase. Phosphatidylethanolamine funnels into the methylation pathway in which phosphatidylethanolamine N-methyltransferase (PEMT) then catalyzes three sequential N-methylation steps to convert phosphatidylethanolamine to phosphatidylcholine. PEMT uses S-adenosyl-L-methionine as a methyl donor.

Reactions
1. PS(22:4(7Z,10Z,13Z,16Z)/20:4(8Z,11Z,14Z,17Z)) => PE(22:4(7Z,10Z,13Z,16Z)/20:4(8Z,11Z,14Z,17Z)) + Carbon dioxide; catalyst: Phosphatidylserine decarboxylase proenzyme (PISD)
2. PE(22:4(7Z,10Z,13Z,16Z)/20:4(8Z,11Z,14Z,17Z)) + S-Adenosylmethionine => PE-NMe(22:4(7Z,10Z,13Z,16Z)/20:4(8Z,11Z,14Z,17Z)) + S-Adenosylhomocysteine; catalyst: Phosphatidylethanolamine N-methyltransferase (PEMT)
3. PE-NMe(22:4(7Z,10Z,13Z,16Z)/20:4(8Z,11Z,14Z,17Z)) + S-Adenosylmethionine => S-Adenosylhomocysteine + PE-NMe2(22:4(7Z,10Z,13Z,16Z)/20:4(8Z,11Z,14Z,17Z)); catalyst: Phosphatidylethanolamine N-methyltransferase (PEMT); EC 2.1.1.71
4. PE-NMe2(22:4(7Z,10Z,13Z,16Z)/20:4(8Z,11Z,14Z,17Z)) + S-Adenosylmethionine => S-Adenosylhomocysteine + PC(22:4(7Z,10Z,13Z,16Z)/20:4(8Z,11Z,14Z,17Z)); catalyst: Phosphatidylethanolamine N-methyltransferase (PEMT); EC 2.1.1.71
5. Ethanolamine + Adenosine triphosphate => Adenosine diphosphate + Hydrogen Ion + O-Phosphoethanolamine; catalyst: Choline kinase alpha (CHKA); EC 2.7.1.82
6. Cytidine triphosphate + O-Phosphoethanolamine => CDP-Ethanolamine + Pyrophosphate; catalyst: Ethanolamine-phosphate cytidylyltransferase (PCYT2); EC 2.7.7.14
7. CDP-Ethanolamine + DG(22:4(7Z,10Z,13Z,16Z)/20:4(8Z,11Z,14Z,17Z)/0:0) => Cytidine monophosphate + PE(22:4(7Z,10Z,13Z,16Z)/20:4(8Z,11Z,14Z,17Z)); catalyst: Choline/ethanolaminephosphotransferase 1 (CEPT1)
8. Choline + Adenosine triphosphate => Adenosine diphosphate + Phosphorylcholine; catalyst: Choline kinase alpha (CHKA)
9. Cytidine triphosphate + Phosphorylcholine => CDP-Choline + Pyrophosphate; catalyst: Choline-phosphate cytidylyltransferase A (PCYT1A); EC 2.7.7.15
10. CDP-Choline + DG(22:4(7Z,10Z,13Z,16Z)/20:4(8Z,11Z,14Z,17Z)/0:0) => Cytidine monophosphate + Hydrogen Ion + PC(22:4(7Z,10Z,13Z,16Z)/20:4(8Z,11Z,14Z,17Z)); catalyst: Choline/ethanolaminephosphotransferase 1 (CEPT1)

Proteins
Phosphatidylethanolamine N-methyltransferase (PEMT, Q9UBM1); Phosphatidylserine decarboxylase proenzyme (PISD, Q9UG56); Ethanolamine-phosphate cytidylyltransferase (PCYT2, Q99447); Choline/ethanolaminephosphotransferase 1 (CEPT1, Q9Y6K0); Choline kinase alpha (CHKA, P35790); Choline-phosphate cytidylyltransferase A (PCYT1A, P49585)

Metabolites
Adenosine diphosphate; Adenosine triphosphate; CDP-Choline; CDP-Ethanolamine; Carbon dioxide; Choline; Cytidine monophosphate; Cytidine triphosphate; DG(22:4(7Z,10Z,13Z,16Z)/20:4(8Z,11Z,14Z,17Z)/0:0); Ethanolamine; Hydrogen Ion; O-Phosphoethanolamine; PC(22:4(7Z,10Z,13Z,16Z)/20:4(8Z,11Z,14Z,17Z)); PE(22:4(7Z,10Z,13Z,16Z)/20:4(8Z,11Z,14Z,17Z)); PE-NMe(22:4(7Z,10Z,13Z,16Z)/20:4(8Z,11Z,14Z,17Z)); PE-NMe2(22:4(7Z,10Z,13Z,16Z)/20:4(8Z,11Z,14Z,17Z)); PS(22:4(7Z,10Z,13Z,16Z)/20:4(8Z,11Z,14Z,17Z)); Phosphorylcholine; Pyrophosphate; S-Adenosylhomocysteine; S-Adenosylmethionine

References
PMID 19915674, PMID 22791820, PMID 10893425, PMID 24387990, PMID 24387991, PMID 7918629, PMID 9083101, PMID 14702039